A KEGG organism pathway
Organism: Methylovirgula ligni (Prokaryotes > Bacteria > Alphaproteobacteria > Methylovirgula)
Genes are placed on KEGG's reference pathway by orthology. The organism may not use every step.

Reaction sequence 1:
Step 1: D-Fructose 6-phosphate => D-Glucosamine 6-phosphate. L-Glutamine + D-Fructose 6-phosphate <=> L-Glutamate + D-Glucosamine 6-phosphate (R00768, EC 2.6.1.16). Catalysed by glutamine---fructose-6-phosphate transaminase (isomerizing): glmS (CWB41_13065).
Step 2: D-Glucosamine 6-phosphate => alpha-D-Glucosamine 1-phosphate. alpha-D-Glucosamine 1-phosphate <=> D-Glucosamine 6-phosphate (R02060, EC 5.4.2.10). Catalysed by phosphoglucosamine mutase: CWB41_00215.
Step 3: alpha-D-Glucosamine 1-phosphate => N-Acetyl-alpha-D-glucosamine 1-phosphate. Acetyl-CoA + alpha-D-Glucosamine 1-phosphate <=> CoA + N-Acetyl-alpha-D-glucosamine 1-phosphate (R05332, EC 2.3.1.157). Catalysed by bifunctional UDP-N-acetylglucosamine pyrophosphorylase / glucosamine-1-phosphate N-acetyltransferase: glmU (CWB41_13055).
Step 4: N-Acetyl-alpha-D-glucosamine 1-phosphate => UDP-N-acetyl-alpha-D-glucosamine. UTP + N-Acetyl-alpha-D-glucosamine 1-phosphate <=> Diphosphate + UDP-N-acetyl-alpha-D-glucosamine (R00416, EC 2.7.7.23). Catalysed by bifunctional UDP-N-acetylglucosamine pyrophosphorylase / glucosamine-1-phosphate N-acetyltransferase: glmU.
Step 5: UDP-N-acetyl-alpha-D-glucosamine => UDP-N-acetyl-3-(1-carboxyvinyl)-D-glucosamine. Phosphoenolpyruvate + UDP-N-acetyl-alpha-D-glucosamine <=> UDP-N-acetyl-3-(1-carboxyvinyl)-D-glucosamine + Orthophosphate (R00660, EC 2.5.1.7). Catalysed by UDP-N-acetylglucosamine 1-carboxyvinyltransferase: murA (CWB41_11225).
Step 6: UDP-N-acetyl-3-(1-carboxyvinyl)-D-glucosamine => UDP-N-acetylmuramate. UDP-N-acetylmuramate + NAD+ <=> UDP-N-acetyl-3-(1-carboxyvinyl)-D-glucosamine + NADH + H+ (R03191, EC 1.3.1.98). Catalysed by UDP-N-acetylmuramate dehydrogenase: CWB41_10675. Alternatively: UDP-N-acetylmuramate + NADP+ <=> UDP-N-acetyl-3-(1-carboxyvinyl)-D-glucosamine + NADPH + H+ (R03192, EC 1.3.1.98). Catalysed by UDP-N-acetylmuramate dehydrogenase: CWB41_10675.

Reaction sequence 2:
Step 1: D-Glucose 1-phosphate => dTDP-glucose. dTTP + D-Glucose 1-phosphate <=> Diphosphate + dTDP-glucose (R02328, EC 2.7.7.24). Catalysed by glucose-1-phosphate thymidylyltransferase: rfbA (CWB41_06510).
Step 2: dTDP-glucose => dTDP-4-oxo-6-deoxy-D-glucose. dTDP-glucose <=> dTDP-4-oxo-6-deoxy-D-glucose + H2O (R06513, EC 4.2.1.46). Catalysed by dTDP-glucose 4,6-dehydratase: rfbB (CWB41_06500).
Step 3: dTDP-4-oxo-6-deoxy-D-glucose <=> dTDP-4-dehydro-beta-L-rhamnose (R06514, EC 5.1.3.13). Catalysed by dTDP-4-dehydrorhamnose 3,5-epimerase: rfbC (CWB41_06490).
Step 4: dTDP-4-dehydro-beta-L-rhamnose => dTDP-L-rhamnose. dTDP-L-rhamnose + NADP+ <=> dTDP-4-dehydro-beta-L-rhamnose + NADPH + H+ (R02777, EC 1.1.1.133). Catalysed by dTDP-4-dehydrorhamnose reductase: rfbD (CWB41_06505).

Reaction sequence 3:
Step 1: D-Fructose 6-phosphate <=> D-Mannose 6-phosphate. D-Mannose 6-phosphate <=> D-Fructose 6-phosphate (R00772, EC 5.3.1.8). Catalysed by mannose-1-phosphate guanylyltransferase / mannose-6-phosphate isomerase: CWB41_06335.
Step 2: D-Mannose 6-phosphate <=> D-Mannose 1-phosphate (R01818, EC 5.4.2.8). Catalysed by phosphomannomutase / phosphoglucomutase: CWB41_01170.
Step 3: D-Mannose 1-phosphate => GDP-mannose. GTP + D-Mannose 1-phosphate <=> Diphosphate + GDP-mannose (R00885, EC 2.7.7.13). Catalysed by mannose-1-phosphate guanylyltransferase / mannose-6-phosphate isomerase: CWB41_06335.

Reaction sequence 4:
Step 1: GDP-mannose => GDP-4-dehydro-6-deoxy-D-mannose. GDP-mannose <=> GDP-4-dehydro-6-deoxy-D-mannose + H2O (R00888, EC 4.2.1.47). Catalysed by GDPmannose 4,6-dehydratase: gmd (CWB41_08670).
Step 2: GDP-4-dehydro-6-deoxy-D-mannose => GDP-L-fucose. GDP-L-fucose + NADP+ <=> GDP-4-dehydro-6-deoxy-D-mannose + NADPH + H+ (R05692, EC 1.1.1.271). Catalysed by GDP-L-fucose synthase: CWB41_08675.

Reaction sequence 5:
Step 1: UDP-glucose => UDP-glucuronate. UDP-glucose + H2O + 2 NAD+ <=> UDP-glucuronate + 2 NADH + 2 H+ (R00286, EC 1.1.1.22). Catalysed by UDPglucose 6-dehydrogenase: CWB41_07320, CWB41_08740.
Step 2: UDP-glucuronate <=> UDP-D-galacturonate (R01385, EC 5.1.3.6). Catalysed by UDP-glucuronate 4-epimerase: CWB41_03500, CWB41_07315.

Reaction sequence 6 (genes listed for only part of it):
Step 1: 1,6-Anhydro-N-acetyl-beta-muramate => N-Acetylmuramic acid 6-phosphate. ATP + 1,6-Anhydro-N-acetyl-beta-muramate + H2O <=> ADP + N-Acetylmuramic acid 6-phosphate (R12755, EC 2.7.1.170). Catalysed by anhydro-N-acetylmuramic acid kinase: CWB41_12985.
Step 2: N-Acetylmuramic acid 6-phosphate => N-Acetylmuramate. Reaction R11785. No gene is listed for this step.
Step 3: N-Acetylmuramate => N-Acetylmuramic acid alpha-1-phosphate. N-Acetylmuramate + ATP <=> N-Acetylmuramic acid alpha-1-phosphate + ADP (R11024, EC 2.7.1.221). Catalysed by N-acetylmuramate 1-kinase: CWB41_09285.
Step 4: N-Acetylmuramic acid alpha-1-phosphate => UDP-N-acetylmuramate. N-Acetylmuramic acid alpha-1-phosphate + UTP <=> UDP-N-acetylmuramate + Diphosphate (R11025, EC 2.7.7.99). Catalysed by N-acetyl-alpha-D-muramate 1-phosphate uridylyltransferase: CWB41_09280.

Reaction sequence 7 (genes listed for only part of it):
Step 1: alpha-D-Glucose => alpha-D-Glucose 6-phosphate. Reaction R01786 or R02189. No gene is listed for this step.
Step 2: alpha-D-Glucose 6-phosphate => D-Glucose 1-phosphate. D-Glucose 1-phosphate <=> alpha-D-Glucose 6-phosphate (R00959, EC 5.4.2.2). Catalysed by phosphomannomutase / phosphoglucomutase: CWB41_01170.
Step 3: D-Glucose 1-phosphate => UDP-glucose. UTP + D-Glucose 1-phosphate <=> Diphosphate + UDP-glucose (R00289, EC 2.7.7.9). Catalysed by UTP--glucose-1-phosphate uridylyltransferase: galU (CWB41_01390).

Reaction sequence 8 (genes listed for only part of it):
Step 1: Sedoheptulose 7-phosphate <=> D-glycero-alpha-D-manno-Heptose 7-phosphate (R09769, EC 5.3.1.28). Catalysed by D-sedoheptulose 7-phosphate isomerase: CWB41_06525.
Step 2: D-glycero-alpha-D-manno-Heptose 7-phosphate => D-glycero-alpha-D-manno-Heptose 1,7-bisphosphate. D-glycero-alpha-D-manno-Heptose 7-phosphate + ATP <=> D-glycero-alpha-D-manno-Heptose 1,7-bisphosphate + ADP (R09770, EC 2.7.1.168). Catalysed by D-glycero-alpha-D-manno-heptose-7-phosphate kinase: CWB41_06520.
Step 3: D-glycero-alpha-D-manno-Heptose 1,7-bisphosphate => D-glycero-alpha-D-manno-Heptose 1-phosphate. Reaction R09771. No gene is listed for this step.
Step 4: D-glycero-alpha-D-manno-Heptose 1-phosphate => GDP-D-glycero-alpha-D-manno-heptose. Reaction R09772. No gene is listed for this step.

Further reactions:
  Sedoheptulose 7-phosphate <=> D-glycero-beta-D-manno-Heptose 7-phosphate (R05645, EC 5.3.1.28). Catalysed by D-sedoheptulose 7-phosphate isomerase: CWB41_06525.
  UDP-N-acetyl-alpha-D-glucosamine => UDP-N-acetyl-2-amino-2-deoxy-D-glucuronate. UDP-N-acetyl-alpha-D-glucosamine + 2 NAD+ + H2O <=> UDP-N-acetyl-2-amino-2-deoxy-D-glucuronate + 2 NADH + 2 H+ (R00421, EC 1.1.1.136). Catalysed by UDP-N-acetyl-D-glucosamine dehydrogenase: CWB41_07330.
  UDP-glucose <=> UDP-alpha-D-galactose (R00291, EC 5.1.3.2). Catalysed by UDP-glucose 4-epimerase: galE (CWB41_01385).
  alpha-D-Glucose 6-phosphate <=> D-Fructose 6-phosphate (R13199, EC 5.3.1.9). Catalysed by glucose-6-phosphate isomerase: CWB41_03305.
  N-Acetyl-D-glucosamine => N-Acetyl-alpha-D-glucosamine 1-phosphate. N-Acetyl-D-glucosamine + ATP <=> N-Acetyl-alpha-D-glucosamine 1-phosphate + ADP (R08968, EC 2.7.1.162, 2.7.1.-). Catalysed by N-acetylmuramate 1-kinase: CWB41_09285.
  D-Fructose => D-Fructose 6-phosphate. ATP + D-Fructose <=> ADP + D-Fructose 6-phosphate (R00760, EC 2.7.1.4). Catalysed by fructokinase: CWB41_11975.

This pathway is Biosynthesis of nucleotide sugars - Methylovirgula ligni.
KEGG pathway mlg01250
Class: Pathway map

Modules complete in this genome:
  dTDP-L-Rha biosynthesis, Glc-1P => dTDP-L-Rha (M00793)
  UDP-GlcNAc biosynthesis, prokaryotes, Fru-6P => UDP-GlcNAc (M00909)
  UDP-MurNAc biosynthesis, Fru-6P => UDP-MurNAc (M00995)
  GDP-L-Fuc biosynthesis, GDP-Man => GDP-L-Fuc (M01016)
  UDP-GlcA/GalA biosynthesis, UDP-Glc => UDP-GlcA => UDP-GalA (M00999)
  GDP-Man biosynthesis, Fru-6P => GDP-Man (M01000)
